# Metabolic pathways - Enterobacter cloacae ECNIH2 (part 8 of 10)
KEGG pathway ecle01100
Organism: Enterobacter cloacae ECNIH2 (Prokaryotes > Bacteria > Enterobacteria > Enterobacter)
Genes are placed on KEGG's reference pathway by orthology. The organism may not use every step.

Further reactions
  IMP <=> Hypoxanthine. IMP + Diphosphate <=> Hypoxanthine + 5-Phospho-alpha-D-ribose 1-diphosphate (R01132, EC 2.4.2.8). Catalysed by hypoxanthine phosphoribosyltransferase: ECNIH2_04770.
  IMP <=> GMP. IMP + Ammonia + NADP+ <=> GMP + NADPH + H+ (R01134, EC 1.7.1.7). Catalysed by GMP reductase: ECNIH2_04650.
  Dimethylallyl diphosphate <=> tRNA containing 6-isopentenyladenosine. Dimethylallyl diphosphate + tRNA adenine <=> Diphosphate + tRNA containing 6-isopentenyladenosine (R01122, EC 2.5.1.75). Catalysed by tRNA dimethylallyltransferase: miaA (ECNIH2_03040).
  3-Methyl-2-oxobutanoic acid <=> L-Valine. L-Valine + Pyruvate <=> 3-Methyl-2-oxobutanoic acid + L-Alanine (R01215, EC 2.6.1.66). Catalysed by valine--pyruvate aminotransferase: avtA (ECNIH2_22580); alanine-synthesizing transaminase: ECNIH2_16025.
  2-Oxobutanoate <=> Propanoyl-CoA. 2-Oxobutanoate + CoA <=> Propanoyl-CoA + Formate (R06987, EC 2.3.1.54). Catalysed by formate C-acetyltransferase: ECNIH2_08390, ECNIH2_20415.
  alpha-D-Glucose <=> D-Fructose (R00878, EC 5.3.1.5). Catalysed by xylose isomerase: ECNIH2_22545.
  D-Fructose <=> D-Fructose 6-phosphate. ATP + D-Fructose <=> ADP + D-Fructose 6-phosphate (R00760, EC 2.7.1.4). Catalysed by fructokinase: ECNIH2_05625, ECNIH2_11730.
  D-Fructose 1-phosphate <=> Glycerone phosphate. D-Fructose 1-phosphate <=> Glycerone phosphate + D-Glyceraldehyde (R02568, EC 4.1.2.13). Catalysed by fructose-bisphosphate aldolase, class II: ECNIH2_02625, ECNIH2_18925; fructose-bisphosphate aldolase, class I: ECNIH2_15355.
  D-Fructose 1-phosphate <=> D-Fructose 1,6-bisphosphate. ATP + D-Fructose 1-phosphate <=> ADP + D-Fructose 1,6-bisphosphate (R13203, EC 2.7.1.56). Catalysed by 1-phosphofructokinase: fruK (ECNIH2_15630).
  D-Mannose <=> D-Mannose 6-phosphate. Protein N(pi)-phospho-L-histidine + D-Mannose <=> Protein histidine + D-Mannose 6-phosphate (R02630, EC 2.7.1.191). Catalysed by mannose PTS system EIIA component: ECNIH2_04335; mannose PTS system EIIAB component: ECNIH2_13260; mannose PTS system EIIC component: ECNIH2_04325, ECNIH2_13265; mannose PTS system EIID component: ECNIH2_13270.
  D-Fructose <=> D-Fructose 1-phosphate. Protein N(pi)-phospho-L-histidine + D-Fructose <=> Protein histidine + D-Fructose 1-phosphate (R03232, EC 2.7.1.202). Catalysed by fructose PTS system EIIBC or EIIC component: ECNIH2_03440, ECNIH2_15625.
  alpha-D-Glucose <=> beta-D-Glucose (R01602, EC 5.1.3.3). Catalysed by aldose 1-epimerase: galM.
  beta-D-Glucose <=> beta-D-Glucose 6-phosphate. ATP + beta-D-Glucose <=> ADP + beta-D-Glucose 6-phosphate (R01600, EC 2.7.1.2). Catalysed by glucokinase: glk.
  alpha-D-Glucose 6-phosphate <=> alpha-D-Glucose. Protein N(pi)-phospho-L-histidine + D-Glucose <=> Protein histidine + alpha-D-Glucose 6-phosphate (R02738, EC 2.7.1.199). Catalysed by sugar PTS system EIIA component: ECNIH2_16465; glucose PTS system EIICB or EIICBA component: ECNIH2_09235; maltose/glucose PTS system EIICB component: ECNIH2_10350, ECNIH2_16915, ECNIH2_18245, ECNIH2_20510; glucose PTS system EIICBA or EIICB component: ECNIH2_06300.
  CTP <=> CMP. CTP + H2O <=> CMP + Diphosphate (R00515, EC 3.6.1.65, 3.6.1.9, 3.6.1.-). Catalysed by nucleoside triphosphate diphosphatase: mazG; nucleoside triphosphate pyrophosphatase: ECNIH2_21050; (d)CTP diphosphatase: ECNIH2_09580.
  CMP <=> Cytosine. CMP + H2O <=> Cytosine + D-Ribose 5-phosphate (R00510, EC 3.2.2.10). Catalysed by pyrimidine/purine-5'-nucleotide nucleosidase: ECNIH2_18330.
  CMP <=> Cytidine. CMP + H2O <=> Cytidine + Orthophosphate (R00511, EC 3.1.3.5, 3.1.3.-). Catalysed by 5'-nucleotidase: ECNIH2_07130; 5'/3'-nucleotidase: surE; pyrimidine 5'-nucleotidase: ECNIH2_04070; 5'-nucleotidase / UDP-sugar diphosphatase: ushA.
  Cytidine <=> Uridine. Cytidine + H2O <=> Uridine + Ammonia (R01878, EC 3.5.4.5). Catalysed by cytidine deaminase: ECNIH2_15550.
  Uridine <=> Uracil. Uridine + H2O <=> Uracil + D-Ribose (R01080, EC 3.2.2.3, 3.2.2.8). Catalysed by pyrimidine-specific ribonucleoside hydrolase: rihA (ECNIH2_07030).
  Uracil <=> Cytosine. Cytosine + H2O <=> Uracil + Ammonia (R00974, EC 3.5.4.1). Catalysed by cytosine/creatinine deaminase: ECNIH2_20915.
  Cytidine <=> Cytosine. Cytidine + H2O <=> Cytosine + D-Ribose (R02137, EC 3.2.2.8). Catalysed by pyrimidine-specific ribonucleoside hydrolase: rihA.
  Cytidine <=> Cytosine. Cytidine + Orthophosphate <=> Cytosine + alpha-D-Ribose 1-phosphate (R02296, EC 2.4.2.2). Catalysed by purine/pyrimidine-nucleoside phosphorylase: ECNIH2_05615.
  CMP <=> Cytidine. ATP + Cytidine <=> ADP + CMP (R00513, EC 2.7.1.48). Catalysed by uridine kinase: ECNIH2_15215.
  CMP <=> Cytidine. UTP + Cytidine <=> UDP + CMP (R00516). Catalysed by uridine kinase: ECNIH2_15215.
  CMP <=> Cytidine. GTP + Cytidine <=> GDP + CMP (R00517, EC 2.7.1.48). Catalysed by uridine kinase: ECNIH2_15215.
  CMP <=> Cytidine. dATP + Cytidine <=> dADP + CMP (R01548). Catalysed by uridine kinase: ECNIH2_15215.
  CMP <=> Cytidine. dGTP + Cytidine <=> dGDP + CMP (R02091). Catalysed by uridine kinase: ECNIH2_15215.
  CMP <=> Cytidine. dCTP + Cytidine <=> dCDP + CMP (R02371). Catalysed by uridine kinase: ECNIH2_15215.
  CMP <=> Cytidine. dUTP + Cytidine <=> dUDP + CMP (R02372). Catalysed by uridine kinase: ECNIH2_15215.
  CDP <=> CMP. ATP + CMP <=> ADP + CDP (R00512, EC 2.7.4.25). Catalysed by CMP/dCMP kinase: cmk (ECNIH2_08420).
  dCTP <=> dCMP. dCTP + H2O <=> dCMP + Diphosphate (R01668, EC 3.6.1.65). Catalysed by (d)CTP diphosphatase: ECNIH2_09580.
  dCTP <=> dUTP. dCTP + H2O <=> dUTP + Ammonia (R02325, EC 3.5.4.13). Catalysed by dCTP deaminase: ECNIH2_15210.
  dUDP <=> dUMP. ATP + dUMP <=> ADP + dUDP (R02098, EC 2.7.4.9). Catalysed by dTMP kinase: ECNIH2_09220.
  dUTP <=> UTP. UTP + Formate <=> dUTP + CO2 + H2O (R11635, EC 1.1.98.6). Catalysed by ribonucleoside-triphosphate reductase (formate): ECNIH2_03425.
  CTP <=> dCTP. CTP + Formate <=> dCTP + CO2 + H2O (R11636, EC 1.1.98.6). Catalysed by ribonucleoside-triphosphate reductase (formate): ECNIH2_03425.
  Cadaverine <=> 5-Aminopentanal. Cadaverine + H2O + Oxygen <=> 5-Aminopentanal + Ammonia + Hydrogen peroxide (R06740, EC 1.4.3.21). Catalysed by primary-amine oxidase: tynA (ECNIH2_10890).
  L-Serine <=> D-Serine (R00589, EC 5.1.1.10). Catalysed by amino-acid racemase: ECNIH2_18545.
  D-Serine <=> Pyruvate. D-Serine <=> Pyruvate + Ammonia (R00221, EC 4.3.1.18). Catalysed by D-serine dehydratase: ECNIH2_00340.
  L-Serine <=> Dehydroalanine. L-Serine <=> Dehydroalanine + H2O (R00590, EC 4.3.1.17). Catalysed by L-serine dehydratase: ECNIH2_13245, ECNIH2_18340.
  L-Serine <=> L-Cysteine. L-Serine + Hydrogen sulfide <=> L-Cysteine + H2O (R00891, EC 4.2.1.22). Catalysed by cystathionine beta-synthase: ECNIH2_10030.
  L-Serine <=> 5,10-Methylenetetrahydromethanopterin. L-Serine + 5,6,7,8-Tetrahydromethanopterin <=> 5,10-Methylenetetrahydromethanopterin + Glycine + H2O (R09099, EC 2.1.2.1). Catalysed by glycine hydroxymethyltransferase: ECNIH2_17020.
  D-Glycerate <=> 2-Hydroxy-3-oxopropanoate. D-Glycerate + NAD+ <=> 2-Hydroxy-3-oxopropanoate + NADH + H+ (R01745, EC 1.1.1.60). Catalysed by 2-hydroxy-3-oxopropionate reductase: garR (ECNIH2_20445).
  D-Glycerate <=> 2-Hydroxy-3-oxopropanoate. D-Glycerate + NADP+ <=> 2-Hydroxy-3-oxopropanoate + NADPH + H+ (R01747, EC 1.1.1.60). Catalysed by 2-hydroxy-3-oxopropionate reductase: garR.
  Chitin <=> N-Acetyl-D-glucosamine. Chitin + H2O <=> N-Acetyl-D-glucosamine + Chitin (R01206, EC 3.2.1.14). Catalysed by chitinase: ECNIH2_08210.
  Chitin <=> Chitobiose. Chitin + H2O <=> Chitobiose + Chitin (R02334, EC 3.2.1.14). Catalysed by chitinase: ECNIH2_08210.
  Chitobiose <=> N-Acetyl-D-glucosamine. Chitobiose + H2O <=> 2 N-Acetyl-D-glucosamine (R00022, EC 3.2.1.52). Catalysed by beta-N-acetylhexosaminidase: ECNIH2_09265; hexosaminidase: ECNIH2_03470.
  Uroporphyrinogen I <=> Coproporphyrinogen I. Uroporphyrinogen I <=> Coproporphyrinogen I + 4 CO2 (R04972, EC 4.1.1.37). Catalysed by uroporphyrinogen decarboxylase: hemE.
  Heme <=> Heme O. Heme + H2O + trans,trans-Farnesyl diphosphate <=> Heme O + Diphosphate (R07411, EC 2.5.1.141). Catalysed by heme o synthase: ECNIH2_05865.
  Hydroxyproline <=> L-1-Pyrroline-3-hydroxy-5-carboxylate. Hydroxyproline + NAD+ <=> L-1-Pyrroline-3-hydroxy-5-carboxylate + NADH + H+ (R03291, EC 1.5.1.2). Catalysed by pyrroline-5-carboxylate reductase: ECNIH2_05590.
  Hydroxyproline <=> L-1-Pyrroline-3-hydroxy-5-carboxylate. Hydroxyproline + NADP+ <=> L-1-Pyrroline-3-hydroxy-5-carboxylate + NADPH + H+ (R03293, EC 1.5.1.2). Catalysed by pyrroline-5-carboxylate reductase: ECNIH2_05590.
  alpha-D-Ribose 1-phosphate <=> D-Ribose 5-phosphate (R01057, EC 5.4.2.2, 5.4.2.7). Catalysed by phosphoglucomutase: ECNIH2_07195; phosphopentomutase: ECNIH2_04120.
  UMP <=> UTP. UTP + H2O <=> UMP + Diphosphate (R00662, EC 3.6.1.9, 3.6.1.-). Catalysed by nucleoside triphosphate diphosphatase: mazG; nucleoside triphosphate pyrophosphatase: ECNIH2_21050; UTP pyrophosphatase: ECNIH2_20310.
  UMP <=> Uridine. UMP + H2O <=> Uridine + Orthophosphate (R00963, EC 3.1.3.5, 3.1.3.-). Catalysed by 5'-nucleotidase: ECNIH2_07130; 5'/3'-nucleotidase: surE; pyrimidine 5'-nucleotidase: ECNIH2_04070; 5'-nucleotidase / UDP-sugar diphosphatase: ushA.
  UMP <=> Uracil. UMP + Diphosphate <=> Uracil + 5-Phospho-alpha-D-ribose 1-diphosphate (R00966, EC 2.4.2.9). Catalysed by uracil phosphoribosyltransferase: upp (ECNIH2_16710).
  UMP <=> Uridine. UTP + Uridine <=> UDP + UMP (R00967). Catalysed by uridine kinase: ECNIH2_15215.
  UMP <=> Uridine. GTP + Uridine <=> GDP + UMP (R00968, EC 2.7.1.48). Catalysed by uridine kinase: ECNIH2_15215.
  UMP <=> Uridine. ITP + Uridine <=> IDP + UMP (R00970). Catalysed by uridine kinase: ECNIH2_15215.
  UMP <=> Uridine. dGTP + Uridine <=> dGDP + UMP (R01880). Catalysed by uridine kinase: ECNIH2_15215.
  UMP <=> Uridine. dTTP + Uridine <=> dTDP + UMP (R02097). Catalysed by uridine kinase: ECNIH2_15215.
  UMP <=> Uridine. dCTP + Uridine <=> dCDP + UMP (R02327). Catalysed by uridine kinase: ECNIH2_15215.
  UMP <=> Uridine. dUTP + Uridine <=> dUDP + UMP (R02332). Catalysed by uridine kinase: ECNIH2_15215.
  UMP <=> Uracil. UMP + H2O <=> Uracil + D-Ribose 5-phosphate (R12955, EC 3.2.2.10). Catalysed by pyrimidine/purine-5'-nucleotide nucleosidase: ECNIH2_18330.
  Riboflavin <=> FMN. FMN + H2O <=> Riboflavin + Orthophosphate (R00548, EC 3.1.3.102, 3.1.3.2). Catalysed by acid phosphatase (class B): ECNIH2_02495; FMN hydrolase / 5-amino-6-(5-phospho-D-ribitylamino)uracil phosphatase: ECNIH2_07985; FMN hydrolase / 5-amino-6-(5-phospho-D-ribitylamino)uracil phosphatase: ECNIH2_01570.
  Thiamin diphosphate <=> Thiamin monophosphate. Thiamin diphosphate + H2O <=> Thiamin monophosphate + Orthophosphate (R00615, EC 3.6.1.-). Catalysed by ribosome biogenesis GTPase / thiamine phosphate phosphatase: ECNIH2_02990.
  Thiamin diphosphate <=> Thiamin triphosphate. Thiamin diphosphate + ADP <=> Thiamin triphosphate + AMP (R11319, EC 2.7.4.3). Catalysed by adenylate kinase: adk.
  Inositol 1-phosphate <=> myo-Inositol. Inositol 1-phosphate + H2O <=> myo-Inositol + Orthophosphate (R01185, EC 3.1.3.25). Catalysed by myo-inositol-1(or 4)-monophosphatase: ECNIH2_16990.
  Menaquinone <=> Menaquinol. Menaquinone + H+ + NADH <=> Menaquinol + NAD+ (R02964, EC 1.6.5.2). Catalysed by NAD(P)H dehydrogenase (quinone): ECNIH2_08765; NAD(P)H dehydrogenase (quinone): ECNIH2_03225.
  2-Polyprenyl-6-methoxyphenol <=> 2-Polyprenyl-6-methoxy-1,4-benzoquinone. 2-Polyprenyl-6-methoxyphenol + Oxygen <=> 2-Polyprenyl-6-methoxy-1,4-benzoquinone + H2O (R08773, EC 1.14.13.-). Catalysed by 2-octaprenyl-6-methoxyphenol hydroxylase: ECNIH2_18865.
  2-Polyprenyl-6-methoxy-1,4-benzoquinone <=> 2-Polyprenyl-3-methyl-6-methoxy-1,4-benzoquinone. 2-Polyprenyl-6-methoxy-1,4-benzoquinone + S-Adenosyl-L-methionine <=> 2-Polyprenyl-3-methyl-6-methoxy-1,4-benzoquinone + S-Adenosyl-L-homocysteine (R08774). Catalysed by demethylmenaquinone methyltransferase / 2-methoxy-6-polyprenyl-1,4-benzoquinol methylase: ubiE.
  2-Polyprenyl-3-methyl-6-methoxy-1,4-benzoquinone <=> 2-Polyprenyl-3-methyl-5-hydroxy-6-methoxy-1,4-benzoquinone. 2-Polyprenyl-3-methyl-6-methoxy-1,4-benzoquinone + Reduced acceptor + Oxygen <=> 2-Polyprenyl-3-methyl-5-hydroxy-6-methoxy-1,4-benzoquinone + Acceptor + H2O (R08775, EC 1.14.13.-). Catalysed by 3-demethoxyubiquinol 3-hydroxylase: ubiF.
  Links Ubiquinol and Ubiquinone. 2 Ubiquinol + Oxygen + 4 H+ <=> 2 Ubiquinone + 2 H2O + 4 H+ (R11325, EC 7.1.1.7). Catalysed by cytochrome bd ubiquinol oxidase subunit I: ECNIH2_07340, ECNIH2_12130, ECNIH2_18655; cytochrome bd ubiquinol oxidase subunit II: ECNIH2_07345, ECNIH2_12135, ECNIH2_18660.
  Links Ubiquinol and Ubiquinone. 2 Ubiquinol + Oxygen + 8 H+ <=> 2 Ubiquinone + 2 H2O + 8 H+ (R11335, EC 7.1.1.3). Catalysed by cytochrome o ubiquinol oxidase subunit II: ECNIH2_05885; cytochrome o ubiquinol oxidase subunit I: ECNIH2_05880.
  L-Homocysteine <=> L-Methionine. S-Methyl-L-methionine + L-Homocysteine <=> 2 L-Methionine (R11063, EC 2.1.1.10). Catalysed by homocysteine S-methyltransferase: ECNIH2_05485.
  meso-2,6-Diaminoheptanedioate <=> UDP-N-acetylmuramoyl-L-alanyl-gamma-D-glutamyl-meso-2,6-diaminopimelate. ATP + UDP-N-acetylmuramoyl-L-alanyl-D-glutamate + meso-2,6-Diaminoheptanedioate <=> ADP + Orthophosphate + UDP-N-acetylmuramoyl-L-alanyl-gamma-D-glutamyl-meso-2,6-diaminopimelate (R02788, EC 6.3.2.13). Catalysed by UDP-N-acetylmuramoyl-L-alanyl-D-glutamate--2,6-diaminopimelate ligase: murE (ECNIH2_04560).
  UDP-N-acetylmuramoyl-L-alanyl-gamma-D-glutamyl-meso-2,6-diaminopimelate <=> UDP-N-acetylmuramoyl-L-alanyl-D-glutamyl-6-carboxy-L-lysyl-D-alanyl-D-alanine. ATP + UDP-N-acetylmuramoyl-L-alanyl-gamma-D-glutamyl-meso-2,6-diaminopimelate + D-Alanyl-D-alanine <=> ADP + Orthophosphate + UDP-N-acetylmuramoyl-L-alanyl-D-glutamyl-6-carboxy-L-lysyl-D-alanyl-D-alanine (R04617, EC 6.3.2.10). Catalysed by UDP-N-acetylmuramoyl-tripeptide--D-alanyl-D-alanine ligase: murF (ECNIH2_04565).
  UDP-N-acetylmuramoyl-L-alanyl-D-glutamyl-6-carboxy-L-lysyl-D-alanyl-D-alanine <=> Undecaprenyl-diphospho-N-acetylmuramoyl-L-alanyl-D-glutamyl-meso-2,6-diaminopimeloyl-D-alanyl-D-alanine. UDP-N-acetylmuramoyl-L-alanyl-D-glutamyl-6-carboxy-L-lysyl-D-alanyl-D-alanine + di-trans,poly-cis-Undecaprenyl phosphate <=> UMP + Undecaprenyl-diphospho-N-acetylmuramoyl-L-alanyl-D-glutamyl-meso-2,6-diaminopimeloyl-D-alanyl-D-alanine (R05630, EC 2.7.8.13). Catalysed by phospho-N-acetylmuramoyl-pentapeptide-transferase: mraY (ECNIH2_04570).
  Undecaprenyl-diphospho-N-acetylmuramoyl-L-alanyl-D-glutamyl-meso-2,6-diaminopimeloyl-D-alanyl-D-alanine <=> Undecaprenyl-diphospho-N-acetylmuramoyl-(N-acetylglucosamine)-L-alanyl-D-glutamyl-meso-2,6-diaminopimeloyl-D-alanyl-D-alanine. Undecaprenyl-diphospho-N-acetylmuramoyl-L-alanyl-D-glutamyl-meso-2,6-diaminopimeloyl-D-alanyl-D-alanine + UDP-N-acetyl-alpha-D-glucosamine <=> Undecaprenyl-diphospho-N-acetylmuramoyl-(N-acetylglucosamine)-L-alanyl-D-glutamyl-meso-2,6-diaminopimeloyl-D-alanyl-D-alanine + UDP (R05032, EC 2.4.1.227). Catalysed by UDP-N-acetylglucosamine--N-acetylmuramyl-(pentapeptide) pyrophosphoryl-undecaprenol N-acetylglucosamine transferase: murG (ECNIH2_04585).
  UDP-glucose <=> D-Glucose 1-phosphate. UDP-glucose + H2O <=> UMP + D-Glucose 1-phosphate (R00287, EC 3.6.1.9). Catalysed by nucleoside triphosphate diphosphatase: mazG.
  Sucrose <=> D-Glucose + D-Fructose. Sucrose + H2O <=> D-Fructose + D-Glucose (R00801, EC 3.2.1.20, 3.2.1.26). Catalysed by alpha-glucosidase: ECNIH2_05660, ECNIH2_07865; beta-fructofuranosidase: ECNIH2_11715.
  alpha,alpha-Trehalose <=> D-Glucose. alpha,alpha-Trehalose + H2O <=> 2 D-Glucose (R00010, EC 3.2.1.28). Catalysed by alpha,alpha-trehalase: treA (ECNIH2_13110), treF (ECNIH2_22335).
  UDP-glucose <=> alpha,alpha'-Trehalose 6-phosphate. UDP-glucose + alpha-D-Glucose 6-phosphate <=> UDP + alpha,alpha'-Trehalose 6-phosphate (R02737, EC 2.4.1.15). Catalysed by trehalose 6-phosphate synthase: ECNIH2_13670.
  alpha,alpha'-Trehalose 6-phosphate <=> D-Glucose. H2O + alpha,alpha'-Trehalose 6-phosphate <=> D-Glucose + D-Glucose 6-phosphate (R00837, EC 3.2.1.122, 3.2.1.93). Catalysed by trehalose-6-phosphate hydrolase: ECNIH2_03450; maltose-6'-phosphate glucosidase: ECNIH2_00325, ECNIH2_16920.
  alpha,alpha'-Trehalose 6-phosphate <=> alpha,alpha-Trehalose. alpha,alpha'-Trehalose 6-phosphate + H2O <=> alpha,alpha-Trehalose + Orthophosphate (R02778, EC 3.1.3.12). Catalysed by trehalose 6-phosphate phosphatase: ECNIH2_13675.
  Cellobiose <=> D-Glucose. Cellobiose + H2O <=> 2 D-Glucose (R00306, EC 3.2.1.21). Catalysed by beta-glucosidase: ECNIH2_15490.
  Cellodextrin <=> Cellobiose. Cellodextrin + (n-2) H2O <=> (n-2) D-Glucose + Cellobiose (R02887, EC 3.2.1.21). Catalysed by beta-glucosidase: ECNIH2_15490.
  beta-D-Glucoside <=> D-Glucose. beta-D-Glucoside + H2O <=> D-Glucose + ROH (R03527, EC 3.2.1.21). Catalysed by beta-glucosidase: ECNIH2_15490.
  D-Glucarate <=> 5-Dehydro-4-deoxy-D-glucarate. D-Glucarate <=> 5-Dehydro-4-deoxy-D-glucarate + H2O (R02752, EC 4.2.1.40). Catalysed by glucarate dehydratase: gudD (ECNIH2_18290).
  5-Dehydro-4-deoxy-D-glucarate <=> 2-Hydroxy-3-oxopropanoate. 5-Dehydro-4-deoxy-D-glucarate <=> Pyruvate + 2-Hydroxy-3-oxopropanoate (R02754, EC 4.1.2.20). Catalysed by 2-dehydro-3-deoxyglucarate aldolase: ECNIH2_20450.
  D-Glucarate <=> 2-Dehydro-3-deoxy-D-glucarate. D-Glucarate <=> 2-Dehydro-3-deoxy-D-glucarate + H2O (R08056, EC 4.2.1.40). Catalysed by glucarate dehydratase: gudD.
  L-Gulonate <=> D-Fructuronate. L-Gulonate + NAD+ <=> D-Fructuronate + NADH + H+ (R10848, EC 1.1.1.380). Catalysed by L-gulonate 5-dehydrogenase: ECNIH2_10740.
  3-Dehydro-L-gulonate <=> (4R,5S)-4,5,6-Trihydroxy-2,3-dioxohexanoate. 3-Dehydro-L-gulonate + NAD+ <=> (4R,5S)-4,5,6-Trihydroxy-2,3-dioxohexanoate + NADH + H+ (R02637, EC 1.1.1.130). Catalysed by 3-dehydro-L-gulonate 2-dehydrogenase: ECNIH2_22595.
  3-Dehydro-L-gulonate <=> (4R,5S)-4,5,6-Trihydroxy-2,3-dioxohexanoate. 3-Dehydro-L-gulonate + NADP+ <=> (4R,5S)-4,5,6-Trihydroxy-2,3-dioxohexanoate + NADPH + H+ (R02639, EC 1.1.1.130). Catalysed by 3-dehydro-L-gulonate 2-dehydrogenase: ECNIH2_22595.
  3-Dehydro-L-gulonate <=> 3-Dehydro-L-gulonate 6-phosphate. 3-Dehydro-L-gulonate + ATP <=> 3-Dehydro-L-gulonate 6-phosphate + ADP (R07127, EC 2.7.1.53). Catalysed by L-xylulokinase: ECNIH2_22615.
  L-Xylulose <=> L-Xylulose 5-phosphate. ATP + L-Xylulose <=> ADP + L-Xylulose 5-phosphate (R01901, EC 2.7.1.53). Catalysed by L-xylulokinase: ECNIH2_22615.
  L-Xylulose <=> L-Xylulose 1-phosphate. ATP + L-Xylulose <=> ADP + L-Xylulose 1-phosphate (R01902, EC 2.7.1.5). Catalysed by rhamnulokinase: ECNIH2_23080.
  L-Xylulose 1-phosphate <=> Glycolaldehyde. L-Xylulose 1-phosphate <=> Glycerone phosphate + Glycolaldehyde (R01785, EC 4.1.2.19). Catalysed by rhamnulose-1-phosphate aldolase: ECNIH2_23090.
  L-Arabinose <=> L-Ribulose (R01761, EC 5.3.1.4). Catalysed by L-arabinose isomerase: ECNIH2_04445.
  O-Succinyl-L-homoserine <=> 2-Oxobutanoate. O-Succinyl-L-homoserine + H2O <=> 2-Oxobutanoate + Succinate + Ammonia (R00999, EC 2.5.1.48). Catalysed by cystathionine gamma-synthase: ECNIH2_22915.
  O-Succinyl-L-homoserine <=> L-Homocysteine. O-Succinyl-L-homoserine + Hydrogen sulfide <=> L-Homocysteine + Succinate (R01288, EC 2.5.1.48). Catalysed by cystathionine gamma-synthase: ECNIH2_22915.
  Indolepyruvate <=> Indole-3-acetaldehyde. Indolepyruvate <=> Indole-3-acetaldehyde + CO2 (R01974, EC 4.1.1.74). Catalysed by indolepyruvate decarboxylase: ECNIH2_16335.
  Phenylacetyl-CoA <=> Phenylacetic acid. Phenylacetyl-CoA + H2O <=> Phenylacetic acid + CoA (R09840, EC 3.1.2.-). Catalysed by acyl-CoA thioesterase: ECNIH2_10955.
  3,4-Dihydroxyphenylacetaldehyde <=> 3,4-Dihydroxyphenylacetate. 3,4-Dihydroxyphenylacetaldehyde + NAD+ + H2O <=> 3,4-Dihydroxyphenylacetate + NADH + H+ (R03300, EC 1.2.1.39). Catalysed by phenylacetaldehyde dehydrogenase: ECNIH2_10875.
  3-Hydroxyanthranilate <=> Cinnavalininate. 2 3-Hydroxyanthranilate + 4 Oxygen <=> Cinnavalininate + 2 Superoxide + 2 Hydrogen peroxide + 2 H+ (R02670, EC 1.11.1.21, 1.11.1.6). Catalysed by catalase: katE (ECNIH2_09705); catalase-peroxidase: ECNIH2_22900.
  Nicotinate D-ribonucleotide <=> Nicotinate. Nicotinate D-ribonucleotide + Diphosphate + ADP + Orthophosphate <=> Nicotinate + 5-Phospho-alpha-D-ribose 1-diphosphate + ATP + H2O + H+ (R01724, EC 6.3.4.21). Catalysed by nicotinate phosphoribosyltransferase: ECNIH2_08525.
  Nicotinate <=> Nicotinamide. Nicotinamide + H2O <=> Nicotinate + Ammonia (R01268, EC 3.5.1.19). Catalysed by nicotinamidase/pyrazinamidase: ECNIH2_09540.
  Nicotinate D-ribonucleotide <=> Deamino-NAD+. Deamino-NAD+ + H2O <=> AMP + Nicotinate D-ribonucleotide (R03004, EC 3.6.1.22, 3.6.1.9). Catalysed by NAD+ diphosphatase: nudC (ECNIH2_01935); nucleoside triphosphate diphosphatase: mazG.
  Nicotinate D-ribonucleotide <=> Nicotinate D-ribonucleoside. Nicotinate D-ribonucleotide + H2O <=> Nicotinate D-ribonucleoside + Orthophosphate (R03346, EC 3.1.3.5). Catalysed by 5'-nucleotidase: ECNIH2_07130; 5'/3'-nucleotidase: surE; 5'-nucleotidase / UDP-sugar diphosphatase: ushA.
  Nicotinate D-ribonucleoside <=> Nicotinate. Nicotinate D-ribonucleoside + Orthophosphate <=> Nicotinate + alpha-D-Ribose 1-phosphate + H+ (R02295, EC 2.4.2.1). Catalysed by purine-nucleoside phosphorylase: deoD.
  NAD+ <=> NADP+. ATP + NAD+ <=> ADP + NADP+ (R00104, EC 2.7.1.23). Catalysed by NAD+ kinase: ppnK (ECNIH2_17485).
  NAD+ <=> NADP+. NADPH + NAD+ <=> NADP+ + NADH (R00112, EC 1.6.1.1). Catalysed by NAD(P) transhydrogenase: ECNIH2_22855.
  NAD+ <=> Nicotinamide. NAD+ + Histone N6-acetyl-L-lysine + H2O <=> Nicotinamide + Histone-L-lysine + O-Acetyl-ADP-ribose + H+ (R10633, EC 2.3.1.286). Catalysed by NAD-dependent protein deacetylase/lipoamidase: ECNIH2_09330.
  NAD+ <=> Nicotinamide. NAD+ + Protein N6-acetyl-L-lysine + H2O <=> Nicotinamide + Protein lysine + O-Acetyl-ADP-ribose + H+ (R10634, EC 2.3.1.286). Catalysed by NAD-dependent protein deacetylase/lipoamidase: ECNIH2_09330.
  NAD+ <=> NADP+. NADPH + NAD+ + H+ <=> NADP+ + NADH + H+ (R13176, EC 7.1.1.1). Catalysed by proton-translocating NAD(P)+ transhydrogenase subunit alpha: pntA (ECNIH2_10435); proton-translocating NAD(P)+ transhydrogenase subunit beta: pntB (ECNIH2_10440).
  dGDP <=> dGTP. dGTP + Pyruvate <=> dGDP + Phosphoenolpyruvate (R01858, EC 2.7.1.40). Catalysed by pyruvate kinase: ECNIH2_10020, ECNIH2_13445.
  dGDP <=> dGMP. ATP + dGMP <=> ADP + dGDP (R02090, EC 2.7.4.8). Catalysed by guanylate kinase: gmk.
  dCDP <=> dCMP. ATP + dCMP <=> ADP + dCDP (R01665, EC 2.7.4.25). Catalysed by CMP/dCMP kinase: cmk.
  2-(alpha-D-Mannosyl)-3-phosphoglycerate <=> 2-O-(alpha-D-Mannosyl)-D-glycerate. 2-(alpha-D-Mannosyl)-3-phosphoglycerate + H2O <=> 2-O-(alpha-D-Mannosyl)-D-glycerate + Orthophosphate (R05790, EC 3.1.3.70). Catalysed by mannosyl-3-phosphoglycerate phosphatase: ECNIH2_14705.
  L-Alanine <=> D-Alanine (R00401, EC 5.1.1.1). Catalysed by alanine racemase: alr (ECNIH2_02485), ECNIH2_13140.
  Formate <=> CO2. Formate + NAD+ <=> H+ + CO2 + NADH (R00519, EC 1.17.1.9). Catalysed by formate dehydrogenase major subunit: ECNIH2_23185, ECNIH2_23190; formate dehydrogenase iron-sulfur subunit: ECNIH2_23195; formate dehydrogenase subunit gamma: ECNIH2_23200.
  L-Citrulline <=> L-Arginine. L-Arginine + H2O <=> L-Citrulline + Ammonia (R00552, EC 3.5.3.6). Catalysed by arginine deiminase: ECNIH2_03515.
  L-Arginine <=> D-Arginine (R00567, EC 5.1.1.10). Catalysed by amino-acid racemase: ECNIH2_18545.
  Indole <=> L-Tryptophan. L-Serine + Indole <=> L-Tryptophan + H2O (R00674, EC 4.2.1.20). Catalysed by tryptophan synthase alpha chain: ECNIH2_12615; tryptophan synthase beta chain: ECNIH2_12610.
  3-Dehydroshikimate <=> Shikimate. Shikimate + PQQ <=> 3-Dehydroshikimate + PQQH2 (R02415, EC 1.1.5.8). Catalysed by quinate dehydrogenase (quinone): ECNIH2_10510.
  Pyridoxal phosphate <=> Pyridoxamine phosphate. Pyridoxamine phosphate + H2O + Oxygen <=> Pyridoxal phosphate + Ammonia + Hydrogen peroxide (R00277, EC 1.4.3.5). Catalysed by pyridoxamine 5'-phosphate oxidase: ECNIH2_10265.
  Pyridoxamine phosphate <=> Pyridoxamine. ATP + Pyridoxamine <=> ADP + Pyridoxamine phosphate (R02493, EC 2.7.1.35). Catalysed by pyridoxine kinase: ECNIH2_10275, pdxK.
  D-Glucono-1,5-lactone <=> D-Glucose. D-Glucose + Ubiquinone <=> D-Glucono-1,5-lactone + Ubiquinol (R06620, EC 1.1.5.2). Catalysed by quinoprotein glucose dehydrogenase: ECNIH2_04765, ECNIH2_10830.
  D-Gluconic acid <=> 6-Phospho-D-gluconate. ATP + D-Gluconic acid <=> ADP + 6-Phospho-D-gluconate (R01737, EC 2.7.1.12). Catalysed by gluconokinase: gntK (ECNIH2_21850).
  2-Dehydro-3-deoxy-D-gluconate <=> (4S)-4,6-Dihydroxy-2,5-dioxohexanoate. 2-Dehydro-3-deoxy-D-gluconate + NAD+ <=> (4S)-4,6-Dihydroxy-2,5-dioxohexanoate + NADH + H+ (R01542, EC 1.1.1.127). Catalysed by 2-dehydro-3-deoxy-D-gluconate 5-dehydrogenase: ECNIH2_09725, ECNIH2_18585.
  O-Phospho-L-serine <=> L-Cysteine. O-Phospho-L-serine + Hydrogen sulfide <=> L-Cysteine + Orthophosphate (R07274, EC 2.5.1.47). Catalysed by cysteine synthase: ECNIH2_05960, ECNIH2_16450.
  Thiamine <=> Thiamin monophosphate. ATP + Thiamine <=> ADP + Thiamin monophosphate (R02134, EC 2.7.1.89). Catalysed by thiamine kinase: thiK (ECNIH2_09260).
  Thymine <=> Thymidine. Thymidine + Orthophosphate <=> Thymine + 2-Deoxy-D-ribose 1-phosphate (R01570, EC 2.4.2.2, 2.4.2.4). Catalysed by thymidine phosphorylase: ECNIH2_04115; purine/pyrimidine-nucleoside phosphorylase: ECNIH2_05615.
  Thymidine <=> dTMP. ATP + Thymidine <=> ADP + dTMP (R01567, EC 2.7.1.21). Catalysed by thymidine kinase: ECNIH2_12730.
  dTTP <=> dTMP. dTTP + H2O <=> dTMP + Diphosphate (R11323, EC 3.6.1.9, 3.6.1.-). Catalysed by nucleoside triphosphate diphosphatase: mazG; nucleoside triphosphate pyrophosphatase: ECNIH2_21050.
  dTMP <=> Thymine. dTMP + H2O <=> Thymine + 2-Deoxy-D-ribose 1-phosphate (R12956, EC 3.2.2.10). Catalysed by pyrimidine/purine-5'-nucleotide nucleosidase: ECNIH2_18330.
  Thymidine <=> dTMP. dTMP + H2O <=> Thymidine + Orthophosphate (R01569, EC 3.1.3.5, 3.1.3.89, 3.1.3.-). Catalysed by 5'-nucleotidase: ECNIH2_07130; 5'/3'-nucleotidase: surE; 5'-nucleotidase: ECNIH2_02220; 5'-deoxynucleotidase: ECNIH2_16030; pyrimidine 5'-nucleotidase: ECNIH2_04070; 5'-nucleotidase / UDP-sugar diphosphatase: ushA.
  7,8-Diaminononanoate <=> 8-Amino-7-(carboxyamino)nonanoate. 7,8-Diaminononanoate + CO2 <=> 8-Amino-7-(carboxyamino)nonanoate (R12933, EC 6.3.3.3). Catalysed by dethiobiotin synthetase: bioD, ECNIH2_10620.
  3-Hydroxypimeloyl-CoA <=> 3-Oxopimeloyl-CoA. 3-Hydroxypimeloyl-CoA + NAD+ <=> 3-Oxopimeloyl-CoA + NADH + H+ (R05305, EC 1.1.1.35). Catalysed by 3-hydroxyacyl-CoA dehydrogenase / enoyl-CoA hydratase / 3-hydroxybutyryl-CoA epimerase: fadJ; 3-hydroxyacyl-CoA dehydrogenase / enoyl-CoA hydratase / 3-hydroxybutyryl-CoA epimerase / enoyl-CoA isomerase: fadB.
  3-Oxopimeloyl-CoA <=> Glutaryl-CoA. 3-Oxopimeloyl-CoA + CoA <=> Glutaryl-CoA + Acetyl-CoA (R05586, EC 2.3.1.16). Catalysed by acetyl-CoA acyltransferase: fadI, fadA.
  Biotin <=> Biotinyl-5'-AMP. ATP + Biotin <=> Diphosphate + Biotinyl-5'-AMP (R01074, EC 6.3.4.15). Catalysed by BirA family transcriptional regulator, biotin operon repressor / biotin---[acetyl-CoA-carboxylase] ligase: ECNIH2_22455.
